One subsystem of blankName (saracardoso/Metabolic_Models), a genome-scale metabolic model of Homo sapiens: 4034 reactions and 586 genes (part 12 of 21).

2029. MAR08562
   indole-3-acetaldehyde [cytosol] => indole-3-acetaldehyde [mitochondria] Closed in the default model.

2030. MAR08614
   cob(II)alamin [cytosol] => cob(II)alamin [mitochondria]
   Genes: MMAA

2031. MAR08627
   N-acetyl-L-aspartate [mitochondria] => N-acetyl-L-aspartate [cytosol] Closed in the default model.

2032. Transport of N-Acetyl-L-Aspartate
   3 Na+ [cytosol] + N-acetyl-L-aspartate [cytosol] => 3 Na+ [extracellular] + N-acetyl-L-aspartate [extracellular]
   Evidence: PMID 15836629 Closed in the default model.

2033. MAR08680
   corticosterone [cytosol] => corticosterone [mitochondria] Closed in the default model.

2034. MAR08776
   hydroxypyruvate [cytosol] => hydroxypyruvate [mitochondria] Closed in the default model.

2035. MAR08848
   thiocyanate [mitochondria] => thiocyanate [cytosol] Closed in the default model.

2036. MAR06514
   thiocyanate [cytosol] <=> thiocyanate [extracellular]

2037. MAR09174
   itaconate [cytosol] => itaconate [mitochondria] Closed in the default model.

2038. MAR09194
   agmatine [cytosol] => agmatine [mitochondria] Closed in the default model.

2039. MAR09675
   glycolate [mitochondria] <=> glycolate [cytosol]

2040. MAR07705
   glycolate [cytosol] => glycolate [peroxisome] Closed in the default model.

2041. Diffusion of Glycolate
   glycolate [cytosol] <=> glycolate [extracellular]

2042. MAR09676
   indoleacetate [mitochondria] => indoleacetate [cytosol] Closed in the default model.

2043. Transport of Indole-3-Acetate
   indoleacetate [cytosol] <=> indoleacetate [extracellular]

2044. MAR09677
   L-1-pyrroline-3-hydroxy-5-carboxylate [mitochondria] => L-1-pyrroline-3-hydroxy-5-carboxylate [cytosol] Closed in the default model.

2045. MAR01135
   20-COOH-LTB4 [cytosol] => 20-COOH-LTB4 [peroxisome] Closed in the default model.

2046. MAR01144
   5-oxo-6-trans-LTB4 [cytosol] <=> 5-oxo-6-trans-LTB4 [peroxisome]

2047. MAR01172
   3-oxo-10(R)-hydroxy-octadeca-(6E,8E,12Z)-trienoate [cytosol] => 3-oxo-10(R)-hydroxy-octadeca-(6E,8E,12Z)-trienoate [peroxisome] Closed in the default model.

2048. MAR01188
   5-oxo-(6E)-12-epi-LTB4 [cytosol] <=> 5-oxo-(6E)-12-epi-LTB4 [peroxisome]

2049. MAR01214
   3-oxo-10(S)-hydroxy-octadeca-(6E,8E,12Z)-trienoate [cytosol] => 3-oxo-10(S)-hydroxy-octadeca-(6E,8E,12Z)-trienoate [peroxisome] Closed in the default model.

2050. MAR01242
   20-COOH-10,11-dihydro-LTB4 [cytosol] <=> 20-COOH-10,11-dihydro-LTB4 [peroxisome]

2051. MAR01268
   10,11-dihydro-LTB4-CoA [cytosol] => 10,11-dihydro-LTB4-CoA [peroxisome] Closed in the default model.

2052. MAR01283
   10,11-dihydro-12-epi-LTB4 [cytosol] <=> 10,11-dihydro-12-epi-LTB4 [peroxisome]

2053. MAR01443
   (R)-mevalonate [cytosol] => (R)-mevalonate [peroxisome]
   Genes: SLC16A1
   Evidence: PMID 17180682 Closed in the default model.

2054. MAR02067
   estrone-2,3-quinone [cytosol] <=> estrone-2,3-quinone [peroxisome]

2055. MAR02082
   estrone-3,4-quinone [cytosol] <=> estrone-3,4-quinone [peroxisome]

2056. MAR02093
   17beta-estradiol-3,4-quinone [cytosol] <=> 17beta-estradiol-3,4-quinone [peroxisome]

2057. MAR02104
   17beta-estradiol-2,3-quinone [cytosol] <=> 17beta-estradiol-2,3-quinone [peroxisome]

2058. MAR02407
   (6Z,9Z,12Z,15Z,18Z)-tetracosapentaenoyl-CoA [cytosol] => (6Z,9Z,12Z,15Z,18Z)-tetracosapentaenoyl-CoA [peroxisome]
   Genes: ABCD1 Closed in the default model.

2059. MAR02509
   (6Z,9Z,12Z,15Z,18Z,21Z)-tetracosahexaenoyl-CoA [cytosol] => (6Z,9Z,12Z,15Z,18Z,21Z)-tetracosahexaenoyl-CoA [peroxisome]
   Genes: ABCD1 Closed in the default model.

2060. MAR02547
   5-oxo-EPE [cytosol] <=> 5-oxo-EPE [peroxisome]

2061. MAR03008
   ATP [cytosol] + H2O [cytosol] + propanoyl-CoA [cytosol] => ADP [cytosol] + H+ [cytosol] + Pi [cytosol] + propanoyl-CoA [peroxisome]
   Genes: IDH3G or PDZD4 or ABCD1 or SLC6A8 or PNCK or DUSP9 or SSR4 or SRPK3 or BCAP31 or PLXNB3 or L1CAM
   Evidence: PMID 18619829 Closed in the default model.

2062. MAR03017
   (13Z)-eicosenoyl-CoA [cytosol] + ATP [cytosol] + H2O [cytosol] => (13Z)-eicosenoyl-CoA [peroxisome] + ADP [cytosol] + H+ [cytosol] + Pi [cytosol]
   Genes: IDH3G or PDZD4 or ABCD1 or SLC6A8 or PNCK or DUSP9 or SSR4 or SRPK3 or BCAP31 or PLXNB3 or L1CAM
   Evidence: PMID 18619829 Closed in the default model.

2063. MAR03018
   tricosanoyl-CoA [cytosol] => tricosanoyl-CoA [peroxisome]
   Genes: ABCD1 Closed in the default model.

2064. MAR03020
   (15Z)-tetracosenoyl-CoA [cytosol] => (15Z)-tetracosenoyl-CoA [peroxisome]
   Genes: ABCD1 Closed in the default model.

2065. MAR03021
   12,15,18,21-tetracosatetraenoyl-CoA [cytosol] => 12,15,18,21-tetracosatetraenoyl-CoA [peroxisome]
   Genes: ABCD1 Closed in the default model.

2066. MAR03022
   hexacosanoyl-CoA [cytosol] => hexacosanoyl-CoA [peroxisome]
   Genes: ABCD1
   Evidence: PMID 18757502 Closed in the default model.

2067. MAR03023
   hexacosenoyl-CoA [cytosol] => hexacosenoyl-CoA [peroxisome]
   Genes: ABCD1 Closed in the default model.

2068. MAR03024
   (9Z,12Z,15Z,18Z,21Z)-tetracosapentaenoyl-CoA [cytosol] => (9Z,12Z,15Z,18Z,21Z)-tetracosapentaenoyl-CoA [peroxisome]
   Genes: ABCD1 Closed in the default model.

2069. MAR03025
   (9Z,12Z,15Z,18Z)-tetracosatetraenoyl-CoA [cytosol] => (9Z,12Z,15Z,18Z)-tetracosatetraenoyl-CoA [peroxisome]
   Genes: ABCD1 Closed in the default model.

2070. MAR03473
   AMP [peroxisome] + ATP [cytosol] => AMP [cytosol] + ATP [peroxisome]
   Genes: SLC25A17
   Evidence: PMID 16756494, 9874197, 12445829, 14598172, 18406340, 9759482

2071. MAR03947
   H2O2 [cytosol] => H2O2 [peroxisome] Closed in the default model.

2072. MAR03948
   isopentenyl-pPP [cytosol] <=> isopentenyl-pPP [peroxisome]

2073. MAR04469
   hydroxypyruvate [cytosol] => hydroxypyruvate [peroxisome] Closed in the default model.

2074. MAR04890
   H2O [cytosol] => H2O [peroxisome]
   Evidence: PMID 3888072, 4684694 Closed in the default model.

2075. MAR04900
   O2 [cytosol] <=> O2 [peroxisome]

2076. MAR04908
   ADP [cytosol] + ATP [peroxisome] => ADP [peroxisome] + ATP [cytosol]
   Genes: NME1-NME2 or NME3 or NME4 or NME5 or NME7 or AK9 or NME6 or NME1 or NME2
   Evidence: PMID 1459, 18406340, 8132483, 14598172 Closed in the default model.

2077. MAR04915
   CoA [cytosol] <=> CoA [peroxisome]
   Evidence: PMID 14598172

2078. MAR04924
   CO2 [cytosol] <=> CO2 [peroxisome]
   Evidence: PMID 3888072, 911815

2079. MAR04945
   formyl-CoA [cytosol] <=> formyl-CoA [peroxisome]
   Evidence: PMID 11300510, 16171773, 18288723, 3768436, 911815

2080. MAR05344
   H+ [cytosol] + Pi [cytosol] => H+ [peroxisome] + Pi [peroxisome]
   Evidence: PMID 8691743 Closed in the default model.

2081. MAR05346
   PPi [cytosol] <=> PPi [peroxisome]
   Evidence: PMID 3031070, 6253473

2082. MAR05362
   propanoyl-CoA [cytosol] => propanoyl-CoA [peroxisome] Closed in the default model.

2083. MAR05453
   Na+ [cytosol] <=> Na+ [peroxisome]

2084. MAR07590
   acylglycerone-phosphate [cytosol] <=> acylglycerone-phosphate [peroxisome]

2085. MAR07596
   alkyl-glycerone-3-phosphate [cytosol] <=> alkyl-glycerone-3-phosphate [peroxisome]

2086. MAR07707
   glyoxalate [cytosol] => glyoxalate [peroxisome] Closed in the default model.

2087. MAR07771
   NAD+ [peroxisome] => NAD+ [cytosol] Closed in the default model.

2088. MAR07775
   NADH [cytosol] => NADH [peroxisome] Closed in the default model.

2089. MAR07777
   NADP+ [peroxisome] => NADP+ [cytosol]

2090. MAR07779
   NADPH [cytosol] => NADPH [peroxisome]

2091. MAR07782
   ADP [cytosol] => ADP [peroxisome] Closed in the default model.

2092. MAR07783
   AMP [cytosol] => AMP [peroxisome] Closed in the default model.

2093. MAR07785
   ATP [cytosol] => ATP [peroxisome] Closed in the default model.

2094. MAR07788
   FADH2 [cytosol] => FADH2 [peroxisome] Closed in the default model.

2095. MAR07790
   FAD [cytosol] => FAD [peroxisome] Closed in the default model.

2096. MAR08020
   1-piperideine-6-carboxylate [cytosol] => 1-piperideine-6-carboxylate [peroxisome] Closed in the default model.

2097. MAR08359
   acetaldehyde [cytosol] <=> acetaldehyde [peroxisome]

2098. MAR08414
   O2- [cytosol] <=> O2- [peroxisome]

2099. MAR08754
   hypoxanthine [cytosol] => hypoxanthine [peroxisome] Closed in the default model.

2100. MAR08756
   ethanol [cytosol] <=> ethanol [peroxisome]

2101. MAR08860
   urate [peroxisome] => urate [cytosol] Closed in the default model.

2102. MAR08926
   NH3 [cytosol] <=> NH3 [peroxisome]

2103. MAR09181
   D-arginine [cytosol] <=> D-arginine [peroxisome]

2104. MAR09680
   OAA [peroxisome] <=> OAA [cytosol]

2105. Transport of Oxaloacetate, Proton Symport
   H+ [cytosol] + OAA [cytosol] => H+ [extracellular] + OAA [extracellular]
   Evidence: PMID 10722937 Closed in the default model.

2106. MAR01090
   acetyl-CoA [cytosol] <=> acetyl-CoA [nucleus]

2107. MAR01095
   H+ [cytosol] <=> H+ [nucleus]

2108. MAR04274
   deamido-NAD [cytosol] => deamido-NAD [nucleus] Closed in the default model.

2109. MAR04277
   NH3 [cytosol] => NH3 [nucleus] Closed in the default model.

2110. MAR04535
   CMP-N-acetylneuraminate [cytosol] <=> CMP-N-acetylneuraminate [nucleus]
   Genes: SLC35A1

2111. MAR04893
   H2O [cytosol] => H2O [nucleus] Closed in the default model.

2112. MAR04904
   O2 [cytosol] <=> O2 [nucleus]

2113. MAR04916
   CoA [cytosol] <=> CoA [nucleus]
   Evidence: PMID 14598172

2114. MAR05422
   PPi [cytosol] <=> PPi [nucleus]

2115. MAR05423
   CTP [cytosol] <=> CTP [nucleus]

2116. MAR06617
   thioredoxin [cytosol] <=> thioredoxin [nucleus]

2117. MAR06619
   oxidized thioredoxin [cytosol] <=> oxidized thioredoxin [nucleus]

2118. MAR07653
   5-pp-inspP5 [cytosol] => 5-pp-inspP5 [nucleus] Closed in the default model.

2119. MAR07664
   biocytin [cytosol] => biocytin [nucleus] Closed in the default model.

2120. MAR07712
   AMP [cytosol] => AMP [nucleus] Closed in the default model.

2121. MAR07763
   H2O2 [cytosol] <=> H2O2 [nucleus]

2122. MAR07764
   Pi [cytosol] <=> Pi [nucleus]

2123. MAR07765
   SAM [cytosol] <=> SAM [nucleus]

2124. MAR07767
   SAH [cytosol] <=> SAH [nucleus]

2125. MAR07773
   NAD+ [cytosol] => NAD+ [nucleus] Closed in the default model.

2126. MAR07786
   ATP [cytosol] => ATP [nucleus] Closed in the default model.

2127. MAR07792
   GTP [cytosol] => GTP [nucleus] Closed in the default model.

2128. MAR07795
   ITP [cytosol] => ITP [nucleus] Closed in the default model.

2129. MAR07796
   UTP [cytosol] <=> UTP [nucleus]
   Genes: (NUP160 and NUP133 and NUP37 and NUP98 and NUP107 and NUP43 and NUP85) or NUP50 or NUP188 or NUP93 or NUP88 or NUP155 or NUP153 or NUP214 or NUP210 or NUP42 or NUP54 or NUP58 or NUP210L or RANBP2 or NUP205 or NUP35 or NUP62CL or NUP62 or LENG9

2130. MAR07855
   dITP [cytosol] => dITP [nucleus] Closed in the default model.

2131. MAR07857
   dTTP [cytosol] => dTTP [nucleus] Closed in the default model.

2132. MAR07860
   dCTP [cytosol] <=> dCTP [nucleus]

2133. MAR07877
   dIDP [cytosol] => dIDP [nucleus] Closed in the default model.

2134. MAR08028
   [protein]-N6,N6,N6-trimethyl-L-lysine [nucleus] => [protein]-N6,N6,N6-trimethyl-L-lysine [endoplasmic reticulum]

2135. MAR08082
   cGMP [cytosol] => cGMP [nucleus] Closed in the default model.

2136. MAR08412
   O2- [cytosol] <=> O2- [nucleus]

2137. MAR08639
   DNA [cytosol] <=> DNA [nucleus]
   Genes: NUP160 and TPR and NDC1 and NUP133 and NUP37 and SEH1L and NUP50 and AAAS and NUP188 and RAE1 and NUP93 and NUP88 and NUP98 and NUP107 and NUP155 and GLE1 and NUP43 and NUP153 and NUP85 and NUP214 and NUP210 and NUP42 and NUP54 and NUP58 and RANBP2 and AHCTF1 and NUP205 and SEC13 and DDX19B and NUP35 and POM121 and NUP62

2138. MAR08789
   nicotinamide D-ribonucleotide [cytosol] => nicotinamide D-ribonucleotide [nucleus] Closed in the default model.

2139. MAR08837
   phosphatidylinositol-4,5-bisphosphate [cytosol] => phosphatidylinositol-4,5-bisphosphate [nucleus] Closed in the default model.

2140. MAR08838
   1-phosphatidyl-1D-myo-inositol-4-phosphate [cytosol] => 1-phosphatidyl-1D-myo-inositol-4-phosphate [nucleus] Closed in the default model.

2141. MAR08839
   1D-myo-inositol-1,3,4,5,6-pentakisphosphate [cytosol] => 1D-myo-inositol-1,3,4,5,6-pentakisphosphate [nucleus] Closed in the default model.

2142. MAR08840
   1D-myo-inositol-1,3,4,6-tetrakisphosphate [cytosol] => 1D-myo-inositol-1,3,4,6-tetrakisphosphate [nucleus] Closed in the default model.

2143. MAR08841
   1D-myo-inositol-1,4-bisphosphate [cytosol] => 1D-myo-inositol-1,4-bisphosphate [nucleus] Closed in the default model.

2144. MAR08842
   inositol-1-phosphate [cytosol] => inositol-1-phosphate [nucleus] Closed in the default model.

2145. MAR08843
   myo-inositol-hexakisphosphate [cytosol] => myo-inositol-hexakisphosphate [nucleus] Closed in the default model.

2146. MAR08844
   1D-myo-inositol-bisdiphosphate-tetrakisphosphate [cytosol] => 1D-myo-inositol-bisdiphosphate-tetrakisphosphate [nucleus] Closed in the default model.

2147. MAR08845
   triphosphate [cytosol] => triphosphate [nucleus] Closed in the default model.

2148. MAR08909
   IDP [cytosol] => IDP [nucleus] Closed in the default model.

2149. MAR09673
   tetrahydrobiopterin [nucleus] => tetrahydrobiopterin [cytosol] Closed in the default model.

2150. Transport of 5,6,7,8-Tetrahydrobiopterin
   tetrahydrobiopterin [cytosol] <=> tetrahydrobiopterin [extracellular]
   Evidence: PMID 24870542

2151. MAR09674
   1,2-diacylglycerol-LD-TAG pool [nucleus] => 1,2-diacylglycerol-LD-TAG pool [cytosol] Closed in the default model.

2152. Diacylglycerol Transport, EC 2.7.1.107
   1,2-diacylglycerol-LD-TAG pool [extracellular] <=> 1,2-diacylglycerol-LD-TAG pool [cytosol]

2153. MAR00791
   D-galactosyl-N-acylsphingosine [cytosol] => D-galactosyl-N-acylsphingosine [lysosome] Closed in the default model.

2154. MAR00796
   SM pool [cytosol] => SM pool [lysosome] Closed in the default model.

2155. MAR05249
   SM pool [lysosome] => SM pool [endoplasmic reticulum]

2156. MAR00771
   SM pool [cytosol] <=> SM pool [endoplasmic reticulum]

2157. MAR00798
   sphingosine [cytosol] <=> sphingosine [lysosome]

2158. MAR00802
   globotriaosylceramide [cytosol] <=> globotriaosylceramide [lysosome]

2159. MAR00831
   GM1 [cytosol] => GM1 [lysosome] Closed in the default model.

2160. MAR00913
   psychosine [cytosol] => psychosine [lysosome] Closed in the default model.

2161. MAR00929
   PAPS [cytosol] => PAPS [lysosome] Closed in the default model.

2162. MAR02087
   4-hydroxy-17beta-estradiol [cytosol] => 4-hydroxy-17beta-estradiol [lysosome] Closed in the default model.

2163. MAR02090
   17beta-estradiol-3,4-semiquinone [cytosol] => 17beta-estradiol-3,4-semiquinone [lysosome] Closed in the default model.

2164. MAR02101
   17beta-estradiol-2,3-semiquinone [cytosol] <=> 17beta-estradiol-2,3-semiquinone [lysosome]

2165. MAR03987
   chitobiose [extracellular] => chitobiose [lysosome]
   Evidence: PMID 17267599 Closed in the default model.

2166. MAR04887
   H2O [cytosol] => H2O [lysosome]
   Evidence: PMID 3888072, 4684694

2167. MAR04907
   ADP [lysosome] + ATP [cytosol] => ADP [cytosol] + ATP [lysosome]
   Genes: NME1-NME2 or NME3 or NME4 or NME5 or NME7 or AK9 or NME6 or NME1 or NME2
   Evidence: PMID 1459, 18406340, 8132483, 14598172

2168. MAR04962
   N-acetylglucosamine [lysosome] => N-acetylglucosamine [cytosol]
   Evidence: PMID 3988731, 6706970, 7050120

2169. MAR04960
   N-acetylglucosamine [cytosol] => N-acetylglucosamine [endoplasmic reticulum]
   Evidence: PMID 3988731, 6706970, 7050120 Closed in the default model.

2170. MAR05047
   Pi [lysosome] => Pi [cytosol]
   Genes: SLC25A19
   Evidence: PMID 8691743

2171. MAR05048
   arginine [lysosome] => arginine [cytosol]
   Genes: SLC36A1
   Evidence: PMID 17466261, 7718542, 10049700, 10072483, 10391915, 10574970, 11004451, 11311135, 11389679, 11557028, 11564694, 11742812, 11827462, 12117417, 12824232, 14574404, 14770310, 7690540, 9751058, 9759917, 12883891, 16288981, 1904693, 4424190, 6432599, 9868191, 15465786, 16082501

2172. MAR05049
   asparagine [lysosome] => asparagine [cytosol]
   Genes: SLC36A1
   Evidence: PMID 11452978

2173. MAR05050
   aspartate [lysosome] => aspartate [cytosol]
   Genes: SLC36A1

2174. MAR05051
   cysteine [lysosome] => cysteine [cytosol]
   Genes: SLC36A1
   Evidence: PMID 911815

2175. MAR05052
   glutamine [lysosome] => glutamine [cytosol]
   Genes: SLC36A1
   Evidence: PMID 11311135, 11742806, 15280038, 16785209, 9829974

2176. MAR05053
   glycine [lysosome] => glycine [cytosol]
   Genes: SLC36A1
   Evidence: PMID 16171773, 911815 Closed in the default model.

2177. MAR05054
   histidine [lysosome] => histidine [cytosol]
   Genes: SLC36A1
   Evidence: PMID 14770310, 11004451, 15465786, 16082501, 17466261, 7718542, 10049700, 10072483, 10391915, 10574970, 11311135, 11389679, 11557028, 11564694, 11742812, 11827462, 12117417, 12824232, 14574404, 7690540, 9751058, 9759917, 12883891, 16288981, 1904693, 4424190, 6432599, 9868191 Closed in the default model.

2178. MAR05055
   leucine [lysosome] => leucine [cytosol]
   Genes: SLC36A1
   Evidence: PMID 911815, 12930836, 16288981

2179. MAR05056
   lysine [lysosome] => lysine [cytosol]
   Genes: SLC36A1
   Evidence: PMID 17466261, 7718542, 10049700, 10072483, 10391915, 10574970, 11004451, 11311135, 11389679, 11557028, 11564694, 11742812, 11827462, 12117417, 12824232, 14574404, 14770310, 7690540, 9751058, 9759917, 12883891, 16288981, 1904693, 4424190, 6432599, 9868191, 15465786, 16082501

2180. MAR05057
   methionine [lysosome] => methionine [cytosol]
   Genes: SLC36A1
   Evidence: PMID 12930836, 16288981, 911815, 10049700, 10574970, 11389679, 11557028, 11564694, 12824232, 14574404

2181. MAR05058
   phenylalanine [lysosome] => phenylalanine [cytosol]
   Genes: SLC36A1
   Evidence: PMID 10049700, 10574970, 11389679, 11557028, 11564694, 12824232, 14574404

2182. MAR05059
   proline [lysosome] => proline [cytosol]
   Genes: SLC36A1
   Evidence: PMID 11004451, 911815 Closed in the default model.

2183. MAR05060
   serine [lysosome] => serine [cytosol]
   Genes: SLC36A1
   Evidence: PMID 11004451, 911815

2184. MAR05061
   tryptophan [lysosome] => tryptophan [cytosol]
   Genes: SLC36A1

2185. MAR05062
   tyrosine [lysosome] => tyrosine [cytosol]
   Genes: OCA2 or SLC36A1
   Evidence: PMID 12930836, 16288981, 911815, 10049700, 10574970, 11389679, 11557028, 11564694, 12824232, 14574404

2186. MAR05063
   valine [lysosome] => valine [cytosol]
   Genes: SLC36A1

2187. MAR05064
   alanine [lysosome] => alanine [cytosol]
   Genes: SLC36A1
   Evidence: PMID 4684694, 911815 Closed in the default model.

2188. MAR05065
   isoleucine [lysosome] => isoleucine [cytosol]
   Genes: SLC36A1
   Evidence: PMID 11004451, 11078698, 11311135, 11742806, 16785209, 911815

2189. MAR05066
   threonine [lysosome] => threonine [cytosol]
   Genes: SLC36A1
   Evidence: PMID 911815

2190. MAR05067
   glutamate [lysosome] => glutamate [cytosol]
   Genes: SLC36A1

2191. MAR05226
   GM2A [cytosol] => GM2A [lysosome] Closed in the default model.

2192. MAR05228
   apocytochrome-C [cytosol] => apocytochrome-C [lysosome] Closed in the default model.

2193. MAR05230
   LPL [cytosol] => LPL [lysosome] Closed in the default model.

2194. MAR07199
   [protein]-L-serine [cytosol] => [protein]-L-serine [lysosome] Closed in the default model.

2195. MAR07198
   [protein]-L-serine [lysosome] <=> [protein]-L-serine [endoplasmic reticulum]

2196. MAR07432
   [protein]-L-serine [Golgi apparatus] <=> [protein]-L-serine [lysosome]

2197. MAR07252
   D-xylose [lysosome] => D-xylose [cytosol]

2198. MAR08867
   D-xylose [cytosol] <=> D-xylose [extracellular]
   Genes: SLC2A3

2199. MAR07283
   [protein]-L-asparagine [cytosol] => [protein]-L-asparagine [lysosome] Closed in the default model.

2200. MAR07284
   [protein]-L-asparagine [lysosome] <=> [protein]-L-asparagine [endoplasmic reticulum]

2201. MAR07430
   mannose [lysosome] => mannose [cytosol]

2202. MAR04973
   mannose [cytosol] <=> mannose [extracellular]
   Genes: SLC2A3 or SLC2A1 or SLC2A2
   Evidence: PMID 12750891

2203. MAR04975
   mannose [extracellular] + Na+ [extracellular] => mannose [cytosol] + Na+ [cytosol]
   Genes: SLC5A9 Closed in the default model.

2204. MAR07470
   UDP-N-acetyl-D-galactosamine [cytosol] <=> UDP-N-acetyl-D-galactosamine [lysosome]

2205. MAR07711
   AMP [cytosol] => AMP [lysosome] Closed in the default model.

2206. MAR07720
   CMP [cytosol] => CMP [lysosome] Closed in the default model.

2207. MAR07724
   dTMP [cytosol] => dTMP [lysosome] Closed in the default model.

2208. MAR07730
   CoA [cytosol] => CoA [lysosome] Closed in the default model.

2209. MAR07732
   dephospho-CoA [cytosol] => dephospho-CoA [lysosome] Closed in the default model.

2210. MAR07762
   H2O2 [cytosol] <=> H2O2 [lysosome]

2211. MAR07799
   ATP [cytosol] + 3 H+ [cytosol] + H2O [cytosol] => ADP [cytosol] + 4 H+ [lysosome] + Pi [cytosol]
   Genes: ATP6V0A1 or ATP6V1H or ATP6AP1 or ATP6V0A4 or TCIRG1 or ATP6V0B or ATP6V0D2 or ATP6V0D1 or ATP6V0A2 or ATP6V0C Closed in the default model.

2212. MAR07907
   de-Fuc form of PA6 [extracellular] => de-Fuc form of PA6 [lysosome]

2213. MAR07927
   10-formyl-THF [cytosol] <=> 10-formyl-THF [lysosome]

2214. MAR08118
   pentaglutamyl-folate(DHF) [cytosol] => pentaglutamyl-folate(DHF) [lysosome] Closed in the default model.

2215. MAR08131
   dihydrofolate [cytosol] <=> dihydrofolate [lysosome]

2216. MAR08196
   beta-GalNAc-globoside [cytosol] <=> beta-GalNAc-globoside [lysosome]

2217. MAR08200
   alpha-GalNAc-globoside [cytosol] => alpha-GalNAc-globoside [lysosome] Closed in the default model.

2218. MAR08203
   globoside [cytosol] <=> globoside [lysosome]

2219. MAR08208
   sulfatide galactocerebroside [cytosol] => sulfatide galactocerebroside [lysosome] Closed in the default model.

2220. MAR08216
   digalactosylceramide [cytosol] => digalactosylceramide [lysosome] Closed in the default model.

2221. MAR08370
   N-acetylgalactosamine [lysosome] => N-acetylgalactosamine [cytosol]

2222. MAR08193
   N-acetylgalactosamine [cytosol] <=> N-acetylgalactosamine [Golgi apparatus]

2223. N-Acetylgalactosamine Export
   N-acetylgalactosamine [cytosol] => N-acetylgalactosamine [extracellular]
   Evidence: PMID 25901891

2224. MAR08588
   maltose [cytosol] <=> maltose [lysosome]

2225. MAR08590
   maltotriose [cytosol] <=> maltotriose [lysosome]

2226. MAR08753
   methanol [cytosol] => methanol [lysosome] Closed in the default model.

2227. MAR08765
   galactose [lysosome] => galactose [cytosol]

2228. MAR04858
   galactose [cytosol] <=> galactose [extracellular]
   Genes: SLC2A3 or SLC2A1 or SLC2A8 or SLC2A2 or SLC2A10
   Evidence: PMID 11780753, 11882499, 12750891, 16669350, 1701966, 3399500

2229. MAR08876
   galactose [extracellular] + Na+ [extracellular] => galactose [cytosol] + Na+ [cytosol]
   Genes: SLC5A9 Closed in the default model.

2230. MAR08877
   galactose [extracellular] + 2 Na+ [extracellular] => galactose [cytosol] + 2 Na+ [cytosol]
   Genes: SLC5A1 Closed in the default model.

2231. Transport of D-Galactose from Extracellular Space to Cytosol of Mucosal Cells in Small Intestine
   ATP [cytosol] + galactose [extracellular] + H2O [cytosol] + 2 Na+ [extracellular] => ADP [cytosol] + galactose [cytosol] + H+ [cytosol] + 2 Na+ [cytosol] + Pi [cytosol]
   Genes: SLC5A1
   Evidence: PMID 20522896, 14642859 Closed in the default model.

2232. D-Galactose Transport via Proton Symport, EC 2.4.1.92
   galactose [extracellular] + 2 H+ [extracellular] => galactose [cytosol] + 2 H+ [cytosol]
   Genes: SLC5A1
   Evidence: PMID 11024018, 11034615, 12748858, 2490366, 8063771 Closed in the default model.

2233. MAR08858
   UDP [cytosol] <=> UDP [lysosome]

2234. MAR08875
   6-deoxy-L-galactose [lysosome] => 6-deoxy-L-galactose [cytosol]

2235. MAR08885
   glucose [lysosome] => glucose [cytosol]

2236. MAR05029
   glucose [cytosol] => glucose [extracellular]
   Genes: SLC2A3 or SLC2A9 or SLC2A1 or SLC2A11 or SLC2A8 or SLC5A2 or SLC2A5 or SLC2A12 or SLC2A6 or SLC2A2 or SLC2A14 or SLC2A4 or SLC2A7 or SLC2A10
   Evidence: PMID 11780753, 11780754, 11882499, 16314530, 16669350, 9770484 Closed in the default model.

2237. MAR05450
   glucose [extracellular] + Na+ [extracellular] => glucose [cytosol] + Na+ [cytosol]
   Genes: SLC5A9 or SLC5A2 or SLC5A12 or SLC5A10 or SLC5A11
   Evidence: PMID 12748858 Closed in the default model.

2238. MAR07675
   glucose [cytosol] <=> glucose [Golgi apparatus]
   Genes: SLC2A1

2239. MAR05027
   glucose [cytosol] <=> glucose [endoplasmic reticulum]
   Genes: SLC2A1
   Evidence: PMID 11780753, 11780754, 11882499, 16314530, 16669350, 9770484

2240. Glucose Transport via Membrane Vesicle, EC 3.2.1.31
   glucose [endoplasmic reticulum] => glucose [extracellular]
   Evidence: PMID 11882499 Closed in the default model.

2241. MAR08884
   glucose [extracellular] + 2 Na+ [extracellular] => glucose [cytosol] + 2 Na+ [cytosol]
   Genes: SLC5A1 Closed in the default model.

2242. Transport of D-Glucose  via Proton Symport, EC 3.2.1.50
   glucose [extracellular] + 2 H+ [extracellular] => glucose [cytosol] + 2 H+ [cytosol]
   Genes: SLC5A1
   Evidence: PMID 11024018, 11034615, 12748858, 2490366, 8063771 Closed in the default model.

2243. Transport of D-Glucose from Extracellular Space to Cytosol of Mucosal Cells in Small Intestine
   ATP [cytosol] + glucose [extracellular] + H2O [cytosol] + 2 Na+ [extracellular] => ADP [cytosol] + glucose [cytosol] + H+ [cytosol] + 2 Na+ [cytosol] + Pi [cytosol]
   Genes: SLC5A1
   Evidence: PMID 20522896, 14642859 Closed in the default model.

2244. MAR08908
   H+ [cytosol] + L-iduronic acid [cytosol] <=> H+ [lysosome] + L-iduronic acid [lysosome]
   Genes: SLC17A5

2245. MAR09672
   fatty acid pool [lysosome] => fatty acid pool [cytosol]

2246. MAR08720
   fatty acid pool [cytosol] => fatty acid pool [extracellular] Closed in the default model.

2247. fatty acid pool transport (Cytosol to Peroxisome)
   fatty acid pool [cytosol] <=> fatty acid pool [peroxisome]

2248. MAR00612
   CDP-diacylglycerol-LD-PI pool [lysosome] => CDP-diacylglycerol-LD-PI pool [endoplasmic reticulum]

2249. MAR04961
   N-acetylglucosamine [lysosome] => N-acetylglucosamine [endoplasmic reticulum]
   Evidence: PMID 3988731, 6706970, 7050120 Closed in the default model.

2250. MAR05250
   PI pool [lysosome] => PI pool [endoplasmic reticulum]

2251. MAR00467
   PI pool [cytosol] <=> PI pool [endoplasmic reticulum]

2252. MAR05251
   PC-LD pool [lysosome] => PC-LD pool [endoplasmic reticulum]

2253. MAR00461
   PC-LD pool [cytosol] <=> PC-LD pool [endoplasmic reticulum]
   Genes: PCTP

2254. MAR05252
   PE-LD pool [lysosome] => PE-LD pool [endoplasmic reticulum]

2255. Transport of Lysophosphatidylethanolamine
   2 PE-LD pool [cytosol] <=> 2 PE-LD pool [endoplasmic reticulum]
   Genes: FABP1
   Evidence: PMID 9555061, 18511927, 9054409, 9082452, 19019918

2256. MAR05253
   PS-LD pool [lysosome] => PS-LD pool [endoplasmic reticulum]

2257. MAR00466
   PS-LD pool [cytosol] <=> PS-LD pool [endoplasmic reticulum]

2258. MAR05255
   2-lysolecithin pool [lysosome] => 2-lysolecithin pool [endoplasmic reticulum]

2259. MAR00462
   2-lysolecithin pool [cytosol] <=> 2-lysolecithin pool [endoplasmic reticulum]

2260. MAR09738
   (10Z)-heptadecenoic acid [lysosome] => (10Z)-heptadecenoic acid [cytosol]

2261. MAR09739
   (11Z,14Z)-eicosadienoic acid [lysosome] => (11Z,14Z)-eicosadienoic acid [cytosol]

2262. MAR09740
   (11Z,14Z,17Z)-eicosatrienoic acid [lysosome] => (11Z,14Z,17Z)-eicosatrienoic acid [cytosol]

2263. MAR09741
   (13Z)-eicosenoic acid [lysosome] => (13Z)-eicosenoic acid [cytosol]

2264. MAR09742
   (13Z)-octadecenoic acid [lysosome] => (13Z)-octadecenoic acid [cytosol]

2265. MAR09743
   (13Z,16Z)-docosadienoic acid [lysosome] => (13Z,16Z)-docosadienoic acid [cytosol]

2266. MAR09744
   (4Z,7Z,10Z,13Z,16Z)-DPA [lysosome] => (4Z,7Z,10Z,13Z,16Z)-DPA [cytosol]

2267. MAR09745
   (6Z,9Z)-octadecadienoic acid [lysosome] => (6Z,9Z)-octadecadienoic acid [cytosol]

2268. MAR09746
   (6Z,9Z,12Z,15Z,18Z)-TPA [lysosome] => (6Z,9Z,12Z,15Z,18Z)-TPA [cytosol]

2269. MAR09747
   (6Z,9Z,12Z,15Z,18Z,21Z)-THA [lysosome] => (6Z,9Z,12Z,15Z,18Z,21Z)-THA [cytosol]

2270. MAR09748
   (7Z)-octadecenoic acid [lysosome] => (7Z)-octadecenoic acid [cytosol]

2271. MAR09749
   (7Z)-tetradecenoic acid [lysosome] => (7Z)-tetradecenoic acid [cytosol]

2272. MAR09750
   (9E)-tetradecenoic acid [lysosome] => (9E)-tetradecenoic acid [cytosol]

2273. MAR09751
   (9Z,12Z,15Z,18Z)-TTA [lysosome] => (9Z,12Z,15Z,18Z)-TTA [cytosol]

2274. MAR09752
   (9Z,12Z,15Z,18Z,21Z)-TPA [lysosome] => (9Z,12Z,15Z,18Z,21Z)-TPA [cytosol]

2275. MAR09753
   10,13,16,19-docosatetraenoic acid [lysosome] => 10,13,16,19-docosatetraenoic acid [cytosol]

2276. MAR09754
   10,13,16-docosatriynoic acid [lysosome] => 10,13,16-docosatriynoic acid [cytosol]

2277. MAR09755
   12,15,18,21-tetracosatetraenoic acid [lysosome] => 12,15,18,21-tetracosatetraenoic acid [cytosol]

2278. MAR09756
   13,16,19-docosatrienoic acid [lysosome] => 13,16,19-docosatrienoic acid [cytosol]

2279. MAR09757
   7-palmitoleic acid [lysosome] => 7-palmitoleic acid [cytosol]

2280. MAR09758
   8,11-eicosadienoic acid [lysosome] => 8,11-eicosadienoic acid [cytosol]

2281. MAR09759
   9-eicosenoic acid [lysosome] => 9-eicosenoic acid [cytosol]

2282. MAR09760
   9-heptadecylenic acid [lysosome] => 9-heptadecylenic acid [cytosol]

2283. MAR09761
   adrenic acid [lysosome] => adrenic acid [cytosol]

2284. MAR09762
   arachidonate [lysosome] => arachidonate [cytosol]

2285. MAR09763
   behenic acid [lysosome] => behenic acid [cytosol]

2286. MAR09764
   cerotic acid [lysosome] => cerotic acid [cytosol]

2287. MAR09765
   cis-cetoleic acid [lysosome] => cis-cetoleic acid [cytosol]

2288. MAR09766
   cis-erucic acid [lysosome] => cis-erucic acid [cytosol]

2289. MAR09767
   cis-gondoic acid [lysosome] => cis-gondoic acid [cytosol]

2290. MAR09768
   cis-vaccenic acid [lysosome] => cis-vaccenic acid [cytosol]

2291. MAR09769
   DHA [lysosome] => DHA [cytosol]

2292. MAR09770
   dihomo-gamma-linolenate [lysosome] => dihomo-gamma-linolenate [cytosol] Closed in the default model.

2293. MAR09771
   DPA [lysosome] => DPA [cytosol]

2294. MAR09772
   eicosanoate [lysosome] => eicosanoate [cytosol]

2295. MAR09773
   elaidate [lysosome] => elaidate [cytosol]

2296. MAR09774
   EPA [lysosome] => EPA [cytosol]

2297. MAR09775
   gamma-linolenate [lysosome] => gamma-linolenate [cytosol]

2298. MAR09776
   henicosanoic acid [lysosome] => henicosanoic acid [cytosol]

2299. MAR09777
   lauric acid [lysosome] => lauric acid [cytosol]

2300. MAR09778
   lignocerate [lysosome] => lignocerate [cytosol]

2301. MAR09779
   linoleate [lysosome] => linoleate [cytosol]

2302. MAR09780
   linolenate [lysosome] => linolenate [cytosol] Closed in the default model.

2303. MAR09781
   margaric acid [lysosome] => margaric acid [cytosol]

2304. MAR09782
   mead acid [lysosome] => mead acid [cytosol]

2305. MAR09783
   myristic acid [lysosome] => myristic acid [cytosol]

2306. MAR09784
   nervonic acid [lysosome] => nervonic acid [cytosol]

2307. MAR00339
   ATP [cytosol] + H2O [cytosol] + nervonic acid [cytosol] => ADP [cytosol] + H+ [cytosol] + nervonic acid [extracellular] + Pi [cytosol]
   Genes: ABCA1 Closed in the default model.

2308. MAR00336
   nervonic acid [extracellular] => nervonic acid [cytosol]
   Genes: SLC27A6 or FABP3 or SLC27A1 or CD36 or SLC27A3 or FABP2 or FABP1 or FABP7 or FABP5 or SLC27A4 or FABP6 or FABP4 or FABP12 or FABP9 Closed in the default model.

2309. MAR08947, EC 6.2.1.-
   Na+ [extracellular] + nervonic acid [extracellular] => Na+ [cytosol] + nervonic acid [cytosol]
   Genes: SLC27A6 or SLC27A1 or SLC27A3 or SLC27A4

2310. Transport of 15-Tetracosenoate, Diffusion
   ATP [cytosol] + H2O [cytosol] + nervonic acid [extracellular] => ADP [cytosol] + H+ [cytosol] + nervonic acid [cytosol] + Pi [cytosol]
   Genes: SLC27A5 or SLC27A6 or SLC27A1 or SLC27A2 or SLC27A3 or SLC27A4
   Evidence: PMID 16868315, 17901542, 16357361, 17495600 Closed in the default model.

2311. MAR09785
   nonadecylic acid [lysosome] => nonadecylic acid [cytosol]

2312. MAR00281
   ATP [cytosol] + H2O [cytosol] + nonadecylic acid [cytosol] => ADP [cytosol] + H+ [cytosol] + nonadecylic acid [extracellular] + Pi [cytosol]
   Genes: ABCA1 Closed in the default model.

2313. MAR00278
   nonadecylic acid [extracellular] => nonadecylic acid [cytosol]
   Genes: SLC27A6 or FABP3 or SLC27A1 or CD36 or SLC27A3 or FABP2 or FABP1 or FABP7 or FABP5 or SLC27A4 or FABP6 or FABP4 or FABP12 or FABP9

2314. MAR09786
   oleate [lysosome] => oleate [cytosol]

2315. MAR00265
   ATP [cytosol] + H2O [cytosol] + oleate [cytosol] => ADP [cytosol] + H+ [cytosol] + oleate [extracellular] + Pi [cytosol]
   Genes: ABCA1
   Evidence: PMID 16858612

2316. MAR00262
   oleate [extracellular] => oleate [cytosol]
   Genes: SLC27A6 or FABP3 or SLC27A1 or CD36 or SLC27A3 or FABP2 or FABP1 or FABP7 or FABP5 or SLC27A4 or FABP6 or FABP4 or FABP12 or FABP9
   Evidence: PMID 12883891, 12856180, 11023036, 1554704, 18021224, 4553030, 793184, 8725559, 8781017, 12739169 Closed in the default model.

2317. Transport of Octadecenoyl Coeznyme A into the Enterocytes
   2 oleate [cytosol] => 2 oleate [endoplasmic reticulum]
   Genes: FABP1
   Evidence: PMID 9555061, 18511927, 9054409, 9082452, 19019918 Closed in the default model.

2318. MAR08940, EC 6.2.1.-
   Na+ [extracellular] + oleate [extracellular] => Na+ [cytosol] + oleate [cytosol]
   Genes: SLC27A6 or SLC27A1 or SLC27A3 or SLC27A4 Closed in the default model.

2319. Uptake of Octadecenoate
   ATP [cytosol] + CoA [cytosol] + oleate [extracellular] => AMP [cytosol] + oleoyl-CoA [cytosol] + PPi [cytosol]
   Genes: SLC27A4
   Evidence: PMID 10518211, 20086080, 12856180, 26635907 Closed in the default model.

2320. Fatty Acid Intracellular Transport
   oleoyl-CoA [cytosol] => oleoyl-CoA [peroxisome] Closed in the default model.

2321. Postulated Transport Reaction, EC 2.3.1.86
   oleoyl-CoA [cytosol] => oleoyl-CoA [mitochondria] Closed in the default model.

2322. MAR09787
   omega-3-arachidonic acid [lysosome] => omega-3-arachidonic acid [cytosol]

2323. MAR00359
   ATP [cytosol] + H2O [cytosol] + omega-3-arachidonic acid [cytosol] => ADP [cytosol] + H+ [cytosol] + omega-3-arachidonic acid [extracellular] + Pi [cytosol]
   Genes: ABCA1 Closed in the default model.

2324. MAR00356
   omega-3-arachidonic acid [extracellular] => omega-3-arachidonic acid [cytosol]
   Genes: SLC27A6 or FABP3 or SLC27A1 or CD36 or SLC27A3 or FABP2 or FABP1 or FABP7 or FABP5 or SLC27A4 or FABP6 or FABP4 or FABP12 or FABP9

2325. MAR09788
   palmitate [lysosome] => palmitate [cytosol]

2326. MAR09789
   palmitolate [lysosome] => palmitolate [cytosol]

2327. MAR09790
   pentadecylic acid [lysosome] => pentadecylic acid [cytosol]

2328. MAR00215
   ATP [cytosol] + H2O [cytosol] + pentadecylic acid [cytosol] => ADP [cytosol] + H+ [cytosol] + pentadecylic acid [extracellular] + Pi [cytosol]
   Genes: ABCA1 Closed in the default model.

2329. MAR00212
   pentadecylic acid [extracellular] => pentadecylic acid [cytosol]
   Genes: SLC27A6 or FABP3 or SLC27A1 or CD36 or SLC27A3 or FABP2 or FABP1 or FABP7 or FABP5 or SLC27A4 or FABP6 or FABP4 or FABP12 or FABP9

2330. MAR09791
   physeteric acid [lysosome] => physeteric acid [cytosol]

2331. MAR00211
   ATP [cytosol] + H2O [cytosol] + physeteric acid [cytosol] => ADP [cytosol] + H+ [cytosol] + physeteric acid [extracellular] + Pi [cytosol]
   Genes: ABCA1

2332. MAR00208
   physeteric acid [extracellular] => physeteric acid [cytosol]
   Genes: SLC27A6 or FABP3 or SLC27A1 or CD36 or SLC27A3 or FABP2 or FABP1 or FABP7 or FABP5 or SLC27A4 or FABP6 or FABP4 or FABP12 or FABP9 Closed in the default model.

2333. MAR09792
   stearate [lysosome] => stearate [cytosol]

2334. MAR00253
   ATP [cytosol] + H2O [cytosol] + stearate [cytosol] => ADP [cytosol] + H+ [cytosol] + Pi [cytosol] + stearate [extracellular]
   Genes: ABCA1
   Evidence: PMID 16858612

2335. MAR00248
   stearate [extracellular] => stearate [cytosol]
   Genes: SLC27A6 or FABP3 or SLC27A1 or CD36 or SLC27A3 or FABP2 or FABP1 or FABP7 or FABP5 or SLC27A4 or FABP6 or FABP4 or FABP12 or FABP9
   Evidence: PMID 12883891, 12856180, 11023036, 1554704, 18021224, 4553030, 793184, 8725559, 8781017, 12739169 Closed in the default model.

2336. MAR08941, EC 6.2.1.-
   Na+ [extracellular] + stearate [extracellular] => Na+ [cytosol] + stearate [cytosol]
   Genes: SLC27A6 or SLC27A1 or SLC27A3 or SLC27A4 Closed in the default model.

2337. Uptake of Octadecanoate (N-C18:0)
   ATP [cytosol] + CoA [cytosol] + stearate [extracellular] => AMP [cytosol] + PPi [cytosol] + stearoyl-CoA [cytosol]
   Evidence: PMID 10518211, 20086080, 12856180, 26635907 Closed in the default model.

2338. Fatty Acid Intracellular Transport, EC 2.4.99.7
   stearoyl-CoA [cytosol] => stearoyl-CoA [peroxisome] Closed in the default model.

2339. Transport of Stearoyl Coenzyme A from Cytosol to Peroxisomes
   ATP [cytosol] + H2O [cytosol] + stearoyl-CoA [cytosol] => ADP [cytosol] + H+ [cytosol] + Pi [cytosol] + stearoyl-CoA [peroxisome]
   Genes: ABCD1 Closed in the default model.

2340. MAR09793
   stearidonic acid [lysosome] => stearidonic acid [cytosol]
   Genes: SLC27A5

2341. MAR00355
   ATP [cytosol] + H2O [cytosol] + stearidonic acid [cytosol] => ADP [cytosol] + H+ [cytosol] + Pi [cytosol] + stearidonic acid [extracellular]
   Genes: ABCA1

2342. MAR00352
   stearidonic acid [extracellular] => stearidonic acid [cytosol]
   Genes: SLC27A6 or FABP3 or SLC27A1 or CD36 or SLC27A3 or FABP2 or FABP1 or FABP7 or FABP5 or SLC27A4 or FABP6 or FABP4 or FABP12 or FABP9 Closed in the default model.

Subsystem: Transport reactions